One subsystem of 333849.47 (emmamglass/PATHGENN), a genome-scale metabolic model of Enterococcus faecium DO: 13 reactions and 19 genes.
The model file names no subsystems; reactions are grouped by the subsystem or pathway that their identifiers have in BiGG, VMH, KEGG or MetaCyc, so a group may be only a fragment of its pathway.
The model names genes by KEGG entries, such as efc:EFAU004_00952. These are probably homologs, not this organism's own genes.

1. Shikimate 5-Dehydrogenase, EC 1.1.1.25, 1.1.1.282
   Shikimate + NADP <=> 3-Dehydroshikimate + NADPH + H+  (cytosol)
   Genes: efc:EFAU004_00952 or ptp:RCA23_c30470

2. 3-DEHYDROQUINATE-DEHYDRATASE-RXN, EC 4.2.1.10
   5-Dehydroquinate <=> H2O + 3-Dehydroshikimate  (cytosol)
   Genes: efc:EFAU004_01787

3. ATP:shikimate 3-phosphotransferase, EC 2.7.1.71
   ATP + Shikimate <=> 3-phosphoshikimate + ADP + H+  (cytosol)
   Genes: efc:EFAU004_01577

4. 3-Phosphoshikimate 1-Carboxyvinyltransferase, EC 2.5.1.19
   Phosphoenolpyruvate + 3-phosphoshikimate => 5-O--1-Carboxyvinyl-3-phosphoshikimate + Phosphate  (cytosol)
   Genes: een:BBD30_05545 or efc:EFAU004_01578

5. Chorismate Synthase, EC 4.2.3.5
   5-O--1-Carboxyvinyl-3-phosphoshikimate => Chorismate + Phosphate  (cytosol)
   Genes: efc:EFAU004_01580

6. Chorismate pyruvatemutase, EC 5.4.99.5
   Chorismate => Prephenate  (cytosol)

7. L-arogenate:2-oxoglutarate aminotransferase, EC 2.6.1.57, 2.6.1.78
   Pretyrosine + Oxaloacetate <=> Prephenate + L-Aspartate  (cytosol)
   Genes: mdv:C5Q96_00430

8. Prephenate Dehydratase, EC 4.2.1.51, 4.2.1.91
   H+ + Prephenate => H2O + CO2 + Phenylpyruvate  (cytosol)
   Genes: svc:STVA_04140 or yro:CH64_3411 or pru:PRU_0284 or efc:EFAU004_01576 or ipo:Ilyop_1568 or bbay:A4V04_08065

9. Prephenate Dehydrogenase, EC 1.3.1.12
   NAD + Prephenate => NADH + CO2 + p-hydroxyphenylpyruvate  (cytosol)
   Genes: efc:EFAU004_01579

10. Dahpsyn-Rxn.N, EC 2.5.1.54, 4.1.2.15
   H2O + Phosphoenolpyruvate + D-Erythrose4-phosphate => DAHP + Phosphate  (cytosol)
   Genes: efc:EFAU004_01582

11. 3-Dehydroquinate-Synthase-Rxn.D, EC 4.2.3.4
   DAHP => Phosphate + 5-Dehydroquinate  (cytosol)
   Genes: cml:BN424_1542 or efc:EFAU004_01581

12. L-Arogenate hydro-lyase (decarboxylating), EC 4.2.1.51, 4.2.1.91
   H+ + Pretyrosine => H2O + CO2 + L-Phenylalanine  (cytosol)
   Genes: svc:STVA_04140 or yro:CH64_3411 or pru:PRU_0284 or efc:EFAU004_01576 or ipo:Ilyop_1568 or bbay:A4V04_08065

13. ANPRT, EC 2.4.2.18
   Anthranilate + PRPP => N-5-phosphoribosyl-anthranilate + PPi + H+  (cytosol)
   Genes: daa:AKL17_1428

Genes: efc:EFAU004_00952, ptp:RCA23_c30470, efc:EFAU004_01577, mdv:C5Q96_00430, efc:EFAU004_01787, efc:EFAU004_01582, een:BBD30_05545, efc:EFAU004_01578, svc:STVA_04140, yro:CH64_3411, pru:PRU_0284, efc:EFAU004_01576, ipo:Ilyop_1568, bbay:A4V04_08065, daa:AKL17_1428, cml:BN424_1542, efc:EFAU004_01581, efc:EFAU004_01580, efc:EFAU004_01579

Subsystem: Phenylalanine, tyrosine and tryptophan biosynthesis